Path2Models BMID000000141643: Aminoacyl-tRNA biosynthesis
Organism: Mycobacterium bovis (strain BCG / Tokyo 172 / ATCC 35737 / TMC 1019)
25 reactions and 48 genes.
The model assigns no subsystems; reactions are grouped by the KEGG pathway of their KEGG reaction, so a group may be only a fragment of its pathway. Arrows are two-way because the pipeline did not curate directions.

1. 10-Formyltetrahydrofolate:L-methionyl-tRNA N-formyltransferase, EC 2.1.2.9
   (6S)-5,6,7,8-tetrahydrofolate + N-formylmethionyl-tRNA(fMet) <-> 10-formyltetrahydrofolate(2-) + Met-tRNA(Met)  (intracellular)
   Genes: JTY_1442
   KEGG R03940

2. L-Methionine:tRNAMet ligase (AMP-forming), EC 6.1.1.10
   H(+) + diphosphate(3-) + AMP + Met-tRNA(Met) <-> ATP + L-methionine zwitterion + tRNA(Met)  (intracellular)
   Genes: JTY_1036 or MetaCyc_GHDN_1050_MONOMER
   KEGG R03659

3. L-Cysteine:tRNA(Cys) ligase (AMP-forming), EC 6.1.1.16
   H(+) + ATP + L-cysteine zwitterion + tRNA(Cys) <-> diphosphate(3-) + AMP + L-cysteinyl-tRNA(Cys)  (intracellular)
   Genes: JTY_3646 or MetaCyc_GHDN_2163_MONOMER or MetaCyc_GHDN_3683_MONOMER
   KEGG R03650

4. L-glutamate:tRNA(Glu) ligase (AMP-forming), EC 6.1.1.17, 6.1.1.24
   ATP + L-glutamate + tRNA(Glu) <-> diphosphate(3-) + AMP + L-glutamyl-tRNA(Glu)  (intracellular)
   Genes: JTY_3008 or MetaCyc_GHDN_3043_MONOMER
   KEGG R05578

5. Glu-tRNA(Gln):L-glutamine amido-ligase(ADP-forming), EC 6.3.5.7
   H2O + ATP + L-glutamine zwitterion + L-glutamyl-tRNA(Glu) <-> 2 H(+) + ADP + L-glutamate + Gln-tRNA(Gln) + phosphate  (intracellular)
   Genes: JTY_3026 or JTY_3028 or JTY_3029 or MetaCyc_GHDN_3061_MONOMER or MetaCyc_GHDN_3063_MONOMER or MetaCyc_GHDN_3064_MONOMER
   KEGG R03905

6. L-Glutamine:tRNA(Gln) ligase (AMP-forming), EC 6.1.1.18
   H(+) + diphosphate(3-) + AMP + Gln-tRNA(Gln) <-> ATP + L-glutamine zwitterion + tRNA(Gln)  (intracellular)
   KEGG R03652

7. Asp-tRNA(Asn):L-glutamine amido-ligase (ADP-forming), EC 6.3.5.6
   H2O + ATP + L-glutamine zwitterion + L-aspartyl-tRNA(Asn) <-> 2 H(+) + ADP + L-glutamate + Asn-tRNA(Asn) + phosphate  (intracellular)
   Genes: JTY_3026 or JTY_3028 or JTY_3029
   KEGG R04212

8. L-Asparagine:tRNA(Asn) ligase (AMP-forming), EC 6.1.1.22
   H(+) + diphosphate(3-) + AMP + Asn-tRNA(Asn) <-> L-asparagine zwitterion + ATP + tRNA(Asn)  (intracellular)
   KEGG R03648

9. L-Glutamate:tRNA(Gln) ligase (AMP-forming), EC 6.1.1.24
   H(+) + ATP + tRNA(Gln) + L-glutamate <-> diphosphate(3-) + AMP + L-glutamyl-tRNA(Glu)  (intracellular)
   Genes: MetaCyc_GHDN_3043_MONOMER
   KEGG R03651

10. L-Isoleucine:tRNA(Ile) ligase (AMP-forming), EC 6.1.1.5
   H(+) + diphosphate(3-) + AMP + L-isoleucyl-tRNA(Ile) <-> L-isoleucine zwitterion + ATP + tRNA(Ile)  (intracellular)
   Genes: JTY_1563 or MetaCyc_GHDN_1584_MONOMER
   KEGG R03656

11. L-Histidine:tRNA(His) ligase (AMP-forming), EC 6.1.1.21
   H(+) + diphosphate(3-) + AMP + L-histidyl-tRNA(His) <-> L-histidine zwitterion + ATP + tRNA(His)  (intracellular)
   Genes: JTY_2597 or MetaCyc_GHDN_2629_MONOMER
   KEGG R03655

12. L-Phenylalanine:tRNA(Ala) ligase (AMP-forming), EC 6.1.1.20
   H(+) + diphosphate(3-) + AMP + L-phenylalanyl-tRNA(Phe) <-> ATP + tRNA(Phe) + L-phenylalanine  (intracellular)
   Genes: JTY_1663 or JTY_1664 or MetaCyc_GHDN_1685_MONOMER or MetaCyc_GHDN_1686_MONOMER
   KEGG R03660

13. L-Arginine:tRNA(Arg) ligase (AMP-forming), EC 6.1.1.19
   2 H(+) + diphosphate(3-) + AMP + Arg-tRNA(Arg) <-> ATP + L-argininium(1+) + tRNA(Arg)  (intracellular)
   Genes: JTY_1327 or MetaCyc_GHDN_1344_MONOMER
   KEGG R03646

14. glycine:tRNA(Gly) ligase (AMP-forming), EC 6.1.1.14
   H(+) + diphosphate(3-) + AMP + glycyl-tRNA(Gly) <-> glycine + ATP + tRNA(Gly)  (intracellular)
   Genes: JTY_2365 or MetaCyc_GHDN_2392_MONOMER
   KEGG R03654

15. L-Aspartate:tRNA(Asp) ligase (AMP-forming), EC 6.1.1.12, 6.1.1.23
   ATP + L-aspartate(1-) + tRNA(Asp) <-> diphosphate(3-) + AMP + L-aspartyl-tRNA(Asn)  (intracellular)
   Genes: JTY_2589 or MetaCyc_GHDN_2621_MONOMER
   KEGG R05577

16. L-Serine:tRNA(Ser) ligase (AMP-forming), EC 6.1.1.11
   H(+) + diphosphate(3-) + AMP + L-seryl-tRNA(Ser) <-> ATP + L-serine + tRNA(Ser)  (intracellular)
   Genes: JTY_3899 or MetaCyc_GHDN_3942_MONOMER
   KEGG R03662

17. L-serine:tRNASec ligase (AMP-forming), EC 6.1.1.11
   H(+) + ATP + L-serine + tRNA(Sec) <-> diphosphate(3-) + AMP + L-seryl-tRNA(Sec)  (intracellular)
   Genes: JTY_3899 or MetaCyc_GHDN_3942_MONOMER
   KEGG R08218

18. L-Valine:tRNAVal ligase (AMP-forming), EC 6.1.1.9
   H(+) + diphosphate(3-) + AMP + L-valyl-tRNA(Val) <-> L-valine zwitterion + ATP + tRNA(Val)  (intracellular)
   Genes: JTY_2462 or MetaCyc_GHDN_2489_MONOMER
   KEGG R03665

19. L-Alanine:tRNA(Ala) ligase (AMP-forming), EC 6.1.1.7
   H(+) + diphosphate(3-) + AMP + Ala-tRNA(Ala) <-> ATP + L-alanine zwitterion + tRNA(Ala)  (intracellular)
   Genes: JTY_2572 or MetaCyc_GHDN_2604_MONOMER
   KEGG R03038

20. L-Lysine:tRNALys ligase (AMP-forming), EC 6.1.1.6
   H(+) + ATP + L-lysinium(1+) + MNXM95609 <-> diphosphate(3-) + AMP + L-lysyl-tRNA(Lys)  (intracellular)
   Genes: JTY_1654 or JTY_3664 or MetaCyc_GHDN_1676_MONOMER or MetaCyc_GHDN_3701_MONOMER
   KEGG R03658

21. L-Leucine:tRNA(Leu) ligase (AMP-forming), EC 6.1.1.4
   H(+) + diphosphate(3-) + AMP + Leu-tRNA(Leu) <-> L-leucine zwitterion + ATP + tRNA(Leu)  (intracellular)
   Genes: JTY_0042 or MetaCyc_GHDN_45_MONOMER
   KEGG R03657

22. L-Threonine:tRNA(Thr) ligase (AMP-forming), EC 6.1.1.3
   H(+) + diphosphate(3-) + AMP + L-threonyl-tRNA(Thr) <-> L-threonine zwitterion + ATP + tRNA(Thr)  (intracellular)
   Genes: JTY_2633 or MetaCyc_GHDN_2665_MONOMER
   KEGG R03663

23. L-Tryptophan -tRNA(Trp) ligase (AMP-forming), EC 6.1.1.2
   H(+) + diphosphate(3-) + AMP + L-tryptophyl-tRNA(Trp) <-> ATP + tRNA(Trp) + L-tryptophan zwitterion  (intracellular)
   Genes: JTY_3407 or MetaCyc_GHDN_3444_MONOMER
   KEGG R03664

24. L-Tyrosine:tRNA(Tyr) ligase (AMP-forming), EC 6.1.1.1
   H(+) + diphosphate(3-) + AMP + L-tyrosyl-tRNA(Tyr) <-> ATP + L-tyrosine zwitterion + tRNA(Tyr)  (intracellular)
   Genes: JTY_1702 or MetaCyc_GHDN_1724_MONOMER
   KEGG R02918

25. L-proline:tRNA(Pro) ligase (AMP-forming), EC 6.1.1.15
   H(+) + diphosphate(3-) + AMP + L-prolyl-tRNA(Pro) <-> L-proline + ATP + tRNA(Pro)  (intracellular)
   Genes: JTY_2860 or MetaCyc_GHDN_2893_MONOMER
   KEGG R03661